AGORA2 Escherichia coli TW06591, a genome-scale metabolic model of Escherichia coli TW06591: subsystems with one or two reactions

1. 3-Hydroxypropionyl-CoA hydro-lyase
   3-hydroxypropanoyl-CoA(4-) ⇌ H2O + acryloyl-CoA(4-)  (cytosol)
   Genes: ECTW06591_RS03820 or ECTW06591_RS11840
Subsystem: Carbon fixation pathways in prokaryotes

1. 3-oxoadipyl-CoA thiolase, EC 2.3.1.174
   CoA + 3-Oxoadipyl-CoA → Acetyl-CoA + Succinyl-CoA  (cytosol)
Subsystem: Benzoate degradation

1. 4-Nitrophenyl phosphate phosphohydrolase, EC 3.1.3.1, 3.1.3.2, 3.1.3.41
   4-nitrophenyl phosphate(2-) + H2O → H+ + phosphate + 4-Hydroxynitrobenzene, p-Nitrophenol  (cytosol)
   Genes: ECTW06591_RS24285
2. Acylamide aminohydrolase, EC 3.5.1.4
   Benzamide + H2O → benzoate + Ammonium  (cytosol)
   Genes: ECTW06591_RS25035
Subsystem: Aminobenzoate degradation

1. Aminobutyraldehyde Dehydrogenase, EC 1.2.1.-, 1.2.1.19, 1.2.1.3
   4-Aminobutanal + H2O + NAD+ → 4-Aminobutanoate + 2 H+ + NADH  (cytosol)
   Genes: ECTW06591_RS17775
2. Aspartate 1-Decarboxylase, EC 4.1.1.11, 4.1.1.15
   L-aspartate + H+ → beta-alanine + CO2  (cytosol)
   Genes: 1005515.3.5302.peg
Subsystem: Beta-alanine metabolism

1. Benzamide diffusion extracellular to periplasm
   Benzamide [extracellular space] ⇌ Benzamide [periplasm]
Subsystem: Transport, extracellular

1. isochorismatase, EC 3.3.2.1
   H2O + Isochorismate → 2,3-Dihydro-2,3-dihydroxybenzoate + Pyruvate  (cytosol)
   Genes: ECTW06591_RS23285
2. 2,3-dihydro-2,3-dihydroxybenzoate dehydrogenase, EC 1.3.1.28
   2,3-Dihydro-2,3-dihydroxybenzoate + NAD+ ⇌ 2,3-Dihydroxybenzoate + H+ + NADH  (cytosol)
   Genes: ECTW06591_RS23280
Subsystem: Biosynthesis of siderophore group nonribosomal peptides

1. Glucose-1-Phosphate Thymidylyltransferase, EC 2.7.7.24
   dTTP + D-Glucose 1-phosphate + H+ → dTDP-glucose(2-) + Diphosphate  (cytosol)
   Genes: ECTW06591_RS04110
2. DTDPglucose 4, 6-Dehydratase, EC 4.2.1.46
   dTDP-glucose(2-) → dTDP-4-dehydro-6-deoxy-alpha-D-glucose(2-) + H2O  (cytosol)
   Genes: ECTW06591_RS04115
Subsystem: Nucleotide sugar metabolism

1. B-galactosidase (Lactulose)
   H2O + Lactulose → D-Fructose + D-Galactose  (cytosol)
   Genes: 1005515.3.153_12.peg
Subsystem: Heparan sulfate degradation

1. glutamyl-tRNA reductase, EC 1.2.1.70
   L-Glutamyl-tRNA(Glu) + H+ + NADPH → L-Glutamate 1-semialdehyde + NADP+ + tRNA (Glu)  (cytosol)
   Genes: ECTW06591_RS19165
2. Glutamyl-tRNA synthetase, EC 6.1.1.17
   ATP + L-glutamate + tRNA (Glu) → AMP + L-Glutamyl-tRNA(Glu) + Diphosphate  (cytosol)
   Genes: ECTW06591_RS11390
Subsystem: tRNA Charging

1. Carboxylic Acid Dissociation, EC 4.2.1.1
   CO2 + H2O ⇌ H+ + Bicarbonate  (cytosol)
   Genes: ECTW06591_RS24495 or ECTW06591_RS00735
Subsystem: Miscellaneous

1. Isopentenyl-Diphosphate D-Isomerase, EC 5.3.3.2
   Isopentenyl diphosphate ⇌ Dimethylallyl diphosphate  (cytosol)
   Genes: ECTW06591_RS08935
Subsystem: Squalene and cholesterol synthesis

1. Inorganic Diphosphatase, EC 3.6.1.1
   H2O + Diphosphate → H+ + 2 phosphate  (cytosol)
   Genes: ECTW06591_RS02070
Subsystem: Oxidative phosphorylation

1. Selenophosphate Synthase, EC 2.7.9.3
   ATP + H2O + Selenide → AMP + phosphate + Selenophosphate  (cytosol)
   Genes: ECTW06591_RS15315
Subsystem: Selenoamino acid metabolism

1. Acetyl-CoA:acetoacetyl-CoA transferase, alpha subunit (EC 2.8.3.8), EC 2.8.3.-
   Naphthyl-2-methyl-succinic acid + Succinyl-CoA ⇌ Naphthyl-2-methyl-succinyl-CoA + Succinate  (cytosol)
   Genes: ECTW06591_RS15665 and ECTW06591_RS15665
Subsystem: Naphthalene degradation